Alternate Carbon and Nitrogen source, D Amino acids Metabolism in an organism or community that the file does not name
Subsystem of 892_or_mb1_mdr_rdr_dp_mb2_lib_bz_fix (JorgeAEP/JorgeEspejel_MasterThesis), a genome-scale metabolic model of an organism or community that the file does not name. It holds 7 reactions and 2 genes.
The model file names no subsystems; reactions are grouped by the subsystem or pathway that their identifiers have in BiGG, VMH, KEGG or MetaCyc, so a group may be only a fragment of its pathway.

reaction | equation | compartment | EC | gene rule | PMID
DAAD12: D Amino acid dehydrogenase  val D | Flavin adenine dinucleotide oxidized + H2O + D Valine → 3-Methyl-2-oxobutanoate + Flavin adenine dinucleotide reduced + Ammonium | cytosol | - | OIDAAP_00532 | -
DAAD2: D Amino acid dehydrogenase  arg D | Flavin adenine dinucleotide oxidized + H2O + D-Arginine → Flavin adenine dinucleotide reduced + Ammonium + 2-Oxoarginine | cytosol | - | OIDAAP_00532 | -
DAAD4: D Amino acid dehydrogenase  D met | Flavin adenine dinucleotide oxidized + H2O + D-Methionine → Flavin adenine dinucleotide reduced + Ammonium + 2-keto-4-methylthiobutyrate | cytosol | - | OIDAAP_00532 | -
DAAD5: D Amino acid dehydrogenase  orn D | Flavin adenine dinucleotide oxidized + H2O + D-Ornithine → Flavin adenine dinucleotide reduced + Ammonium + 5-Amino-2-oxopentanoate | cytosol | - | OIDAAP_00532 | -
DAAD7: D Amino acid dehydrogenase  pro D | Flavin adenine dinucleotide oxidized + D-Proline → Flavin adenine dinucleotide reduced + H+ + 1-Pyrroline-2-carboxylate | cytosol | - | OIDAAP_00532 | -
1P2CBXLR: Delta1 piperideine 2 carboxylate reductase | 1-Pyrroline-2-carboxylate + 2 H+ + Nicotinamide adenine dinucleotide phosphate - reduced → Nicotinamide adenine dinucleotide phosphate + L-Proline | cytosol | - | OIDAAP_00039 | -
DLCYSR: Cysteine racemase | L-Cysteine ⇌ D-Cysteine | cytosol | - | - | -

Genes: OIDAAP_00039, OIDAAP_00532